Path2Models BMID000000142191: Linoleic acid metabolism
Organism: Neisseria gonorrhoeae TCDC-NG08107
1 reaction and 1 gene.
The model assigns no subsystems; reactions are grouped by the KEGG pathway of their KEGG reaction, so a group may be only a fragment of its pathway. Arrows are two-way because the pipeline did not curate directions.

- linoleate + 1-acylglycerophosphocholine ⇌ a 1,2-diacyl-sn-glycero-3-phosphocholine + H2O in the intracellular. Phosphatidylcholine 2-acylhydrolase (EC 3.1.1.4), encoded by NGTW08_1388.